Path2Models BMID000000141069: Linoleic acid metabolism
Organism: Salmonella enterica subsp. arizonae serovar 62:z4,z23:- str. RSK2980
1 reaction and 1 gene.
The model assigns no subsystems; reactions are grouped by the KEGG pathway of their KEGG reaction, so a group may be only a fragment of its pathway. Arrows are two-way because the pipeline did not curate directions.

1. Phosphatidylcholine 2-acylhydrolase, EC 3.1.1.4
   linoleate + 1-acylglycerophosphocholine <-> a 1,2-diacyl-sn-glycero-3-phosphocholine + H2O  (intracellular)
   Genes: SARI_03700